One subsystem of Mtu_iNJ661 (opencobra/cobratoolbox), a genome-scale metabolic model of Mycobacterium tuberculosis H37Rv: 19 reactions and 13 genes.

reaction | equation | compartment | EC | gene rule | PMID
4 amino 4 deoxychorismate synthase | chorismate + L_Glutamine → 4 amino 4 deoxychorismate + L_Glutamate | cytosol | 2.6.1.85 | trpG [Rv0013] and Rv1005c | -
4 aminobenzoate synthase | 4 amino 4 deoxychorismate → 4_Aminobenzoate + H + Pyruvate | cytosol | 4.1.3.38 | Rv0812 | -
dihydropteroate synthase | 4_Aminobenzoate + 6 hydroxymethyl dihydropterin pyrophosphate → Dihydropteroate + Diphosphate | cytosol | 2.5.1.15 | folP2 [Rv1207] or folP1 [Rv3608c] | -
dihydrofolate synthase | ATP + Dihydropteroate + L_Glutamate → ADP + 7 8 Dihydrofolate + H + Phosphate | cytosol | 6.3.2.12, 6.3.2.17 | folC [Rv2447c] | -
dihydrofolate reductase | 7 8 Dihydrofolate + H + Nicotinamide adenine dinucleotide phosphate reduced ⇌ NADP+ + 5 6 7 8 Tetrahydrofolate | cytosol | 1.5.1.3 | dfrA [Rv2763c] | -
Glycine Cleavage System | Glycine + NAD+ + 5 6 7 8 Tetrahydrofolate → CO2 + 5 10 Methylenetetrahydrofolate + Nicotinamide adenine dinucleotide reduced + Ammonium | cytosol | 1.4.4.2, 1.8.1.4, 2.1.2.10 | gcvH [Rv1826] | -
methylenetetrahydrofolate dehydrogenase NADP | 5 10 Methylenetetrahydrofolate + NADP+ ⇌ 5 10 Methenyltetrahydrofolate + Nicotinamide adenine dinucleotide phosphate reduced | cytosol | 1.5.1.5 | folD [Rv3356c] | -
methenyltetrahydrofolate cyclohydrolase | H2O + 5 10 Methenyltetrahydrofolate ⇌ 10_Formyltetrahydrofolate + H | cytosol | 1.5.1.15, 3.5.4.9 | folD [Rv3356c] | -
formyltetrahydrofolate deformylase | 10_Formyltetrahydrofolate + H2O → Formate + H + 5 6 7 8 Tetrahydrofolate | cytosol | 3.5.1.10 | purU [Rv2964] | -
TetrahydrofolateL glutamate gamma ligase ADP forming | ATP + L_Glutamate + 5 6 7 8 Tetrahydrofolate ⇌ ADP + H + Phosphate + Tetrahydrofolyl Glu 2 | cytosol | 6.3.2.17 | folC [Rv2447c] | -
5 10 methylenetetrahydrofolate reductase NADH | 2 H + 5 10 Methylenetetrahydrofolate + Nicotinamide adenine dinucleotide reduced → 5_Methyltetrahydrofolate + NAD+ | cytosol | 1.5.1.20 | - | -
dihydropteroate synthase | 2 Amino 4 hydroxy 6 hydroxymethyl 7 8 dihydropteridine diphosphate + 4_Aminobenzoate → Dihydropteroate + Diphosphate | cytosol | 2.5.1.15 | folP2 [Rv1207] or folP1 [Rv3608c] | -
GTP cyclohydrolase I | GTP + H2O → 2 Amino 4 hydroxy 6 erythro 1 2 3 trihydroxypropyl dihydropteridine triphosphate + Formate + H | cytosol | 3.5.4.16 | folE [Rv3609c] | -
Dihydroneopterin triphosphate pyrophosphatase | 2 Amino 4 hydroxy 6 erythro 1 2 3 trihydroxypropyl dihydropteridine triphosphate + H2O → Dihydroneopterin_monophosphate + H + Diphosphate | cytosol | 3.6.1.67 | - | -
Dihydroneopterin monophosphate dephosphorylase | Dihydroneopterin_monophosphate + H2O → Dihydroneopterin + Phosphate | cytosol | 3.6.1, 3.6.1.- | - | -
dihydroneopterin aldolase | Dihydroneopterin → 2 Amino 4 hydroxy 6 hydroxymethyl 7 8 dihydropteridine + Glycolaldehyde + H | cytosol | - | folB [Rv3607c] | -
2 amino 4 hydroxy 6 hydroxymethyldihydropteridine diphosphokinase | 2 Amino 4 hydroxy 6 hydroxymethyl 7 8 dihydropteridine + ATP → 2 Amino 4 hydroxy 6 hydroxymethyl 7 8 dihydropteridine diphosphate + AMP + H | cytosol | - | folK [Rv3606c] | -
dihydroneopterin aldolase | Dihydroneopterin → 6 hydroxymethyl dihydropterin + Glycolaldehyde | cytosol | - | folB [Rv3607c] | -
6 hydroxymethyl dihydropterin pyrophosphokinase | 6 hydroxymethyl dihydropterin + ATP → 6 hydroxymethyl dihydropterin pyrophosphate + AMP + H | cytosol | 2.7.6.3 | - | -

Subsystem: Folate Metabolism